AGORA2 Moraxella catarrhalis 12P80B1: Cholesterol metabolism
Organism: Moraxella catarrhalis 12P80B1
3 reactions and 2 genes.
Reactions are grouped by the subsystem they have in other AGORA2 strains.

reaction | equation | compartment | EC | gene rule | PMID
DMATT: Dimethylallyltranstransferase | Dimethylallyl diphosphate + Isopentenyl diphosphate → Geranyl diphosphate + Diphosphate | cytoplasm | 2.5.1.1 | unknown genes and E9O_03879 | -
GRTT: Geranyltranstransferase | Geranyl diphosphate + Isopentenyl diphosphate → Farnesyl diphosphate + Diphosphate | cytoplasm | 2.5.1.10 | unknown gene and E9O_03879 and unknown genes | -
FT: Farnesyltranstransferase (Trans, Trans, Cis-Geranylgeranyl Diphosphate-Generating) | Farnesyl diphosphate + Isopentenyl diphosphate → Diphosphate + trans,trans,cis-Geranylgeranyl diphosphate | cytoplasm | 2.5.1.- | E9O_06471 | -

Genes: E9O_03879, E9O_06471